One subsystem of Lactobacillus agilis strain UMNLA4 (Tjmoutinho/Lactobacillus), a genome-scale metabolic model of Ligilactobacillus agilis: 7 reactions and 4 genes.
The model file names no subsystems; reactions are grouped by the subsystem or pathway that their identifiers have in BiGG, VMH, KEGG or MetaCyc, so a group may be only a fragment of its pathway.

reaction | equation | compartment | EC | gene rule | PMID
N6-Acetyl-LL-2,6-diaminoheptanedioate amidohydrolase | H2O + N-acetyl-LL-2,6-diaminopimelate ⇌ Acetate + LL-2,6-Diaminopimelate | cytosol | 3.5.1.47 | 1601_._13_._peg_._1047 | -
LL-2,6-Diaminoheptanedioate 2-epimerase | LL-2,6-Diaminopimelate ⇌ meso-2,6-Diaminopimelate | cytosol | 5.1.1.7 | 1601_._13_._peg_._1198 | -
meso-2,6-diaminoheptanedioate carboxy-lyase (L-lysine-forming) | H+ + meso-2,6-Diaminopimelate ⇌ CO2 + L-Lysine | cytosol | 4.1.1.20 | 1601_._13_._peg_._138 | -
UDP-N-acetylmuramoyl-L-alanyl-D-glutamate:(L)-meso-2,6-diaminoheptanedioate gamma-ligase (ADP-forming) | ATP + meso-2,6-Diaminopimelate + UDP-N-acetylmuramoyl-L-alanyl-D-glutamate → ADP + Phosphate + H+ + UDP-N-acetylmuramoyl-L-alanyl-D-gamma-glutamyl-meso-2-6-diaminopimelate | cytosol | 6.3.2.13 | - | -
UDP-N-acetylmuramoyl-L-alanyl-D-glutamyl-meso-2,6-diaminoheptanedioate:D-alanyl-D-alanine ligase(ADP-forming) | ATP + Ala-Ala + UDP-N-acetylmuramoyl-L-alanyl-D-gamma-glutamyl-meso-2-6-diaminopimelate → ADP + Phosphate + H+ + UDP-N-acetylmuramoyl-L-alanyl-D-glutamyl-6-carboxy-L-lysyl-D-alanyl- D-alanine | cytosol | 6.3.2.10, 6.3.2.15 | - | -
rxn03012 | L-2-Amino-6-oxopimelate → H2O + H+ + tetrahydrodipicolinate | cytosol | 3.5.99.- | - | -
Acetyl-CoA:L-2,3,4,5-tetrahydrodipicolinate N2-acetyltransferase | H2O + Acetyl-CoA + tetrahydrodipicolinate ⇌ CoA + L-2-Acetamido-6-oxopimelate | cytosol | 2.3.1.89 | 1601_._13_._peg_._1048 | -

Subsystem: Lysine biosynthesis